Tryptophan metabolism in Blautia sp. CAG:237 (metagenomic species pangenome msp_0189)
Subsystem of Gut microbiome atlas model msp_0189, a genome-scale metabolic model of Blautia sp. CAG:237 (metagenomic species pangenome msp_0189). It holds 8 reactions.
The model file names no subsystems; reactions are grouped by the subsystem or pathway that their identifiers have in BiGG, VMH, KEGG or MetaCyc, so a group may be only a fragment of its pathway.

1. L-Tryptophan:2-oxoglutarate aminotransferase (rxn00483), EC 2.6.1.27
   2-Oxoglutarate + L-Tryptophan ⇌ L-Glutamate + Indolepyruvate  (cytosol)

2. 5-Hydroxy-L-tryptophan:2-oxoglutarate aminotransferase (rxn01947), EC 2.6.1.27
   2-Oxoglutarate + 5-Hydroxy-L-tryptophan ⇌ L-Glutamate + 5-Hydroxyindolepyruvate  (cytosol)

3. N-Formylanthranilate amidohydrolase (rxn00729), EC 3.5.1.9
   H2O + Formylanthranilate ⇌ Formate + H+ + Anthranilate  (cytosol)

4. N-Formyl-L-kynurenine amidohydrolase (rxn01437), EC 3.5.1.9
   H2O + N-Formylkynurenine ⇌ Formate + H+ + L-Kynurenine  (cytosol)

5. Aryl-formylamine amidohydrolase (rxn03362), EC 3.5.1.9
   H2O + 5-Hydroxy-N-formylkynurenine ⇌ Formate + H+ + 5-Hydroxykynurenine  (cytosol)

6. 5-Hydroxykynurenine:2-oxoglutarate aminotransferase (rxn11632), EC 2.6.1.27
   5-Hydroxykynurenine + 2-Oxo acid ⇌ H+ + 4-(2-Amino-5-hydroxyphenyl)-2,4-dioxobutanoate + Amino acid  (cytosol)

7. Indole-3-acetaldehyde:NAD+ oxidoreductase (rxn01937), EC 1.2.1.3
   H2O + NAD + Indoleacetaldehyde → NADH + 2 H+ + Indoleacetate  (cytosol)

8. 5-Hydroxyindoleacetaldehyde:NAD+ oxidoreductase (rxn03354), EC 1.2.1.3
   H2O + NAD + 5-Hydroxyindoleacetaldehyde → NADH + 2 H+ + 5-Hydroxyindoleacetate  (cytosol)